Pathway: Phenylalanine metabolism - Helicobacter pylori BM012A
KEGG pathway heb00360
Organism: Helicobacter pylori BM012A (Prokaryotes > Bacteria > Campylobacterota > Helicobacter)
Projected from a reference pathway through KEGG orthologs, so not all of it need apply to this organism.
Class: Metabolism > Amino acid metabolism

## Reactions
Phenylpyruvate <=> L-Phenylalanine. L-Phenylalanine + 2-Oxoglutarate <=> Phenylpyruvate + L-Glutamate (R00694, EC 2.6.1.1). Catalysed by aspartate aminotransferase: U063_0977.
D-Phenylalanine => Phenylpyruvate. D-Phenylalanine + H2O + Quinone <=> Phenylpyruvate + Ammonia + Hydroquinone (R01374, EC 1.4.5.1). Catalysed by D-amino-acid dehydrogenase: U063_0733.
2-Phenylacetamide => Phenylacetic acid. 2-Phenylacetamide + H2O <=> Phenylacetic acid + Ammonia (R02540, EC 3.5.1.4). Catalysed by amidase: U063_0634.
